One subsystem of m9-EX_glc_e:7.44-controlContext_Model (extrevaro/e-merlin), a genome-scale metabolic model of Pseudomonas putida KT2440: 6 reactions and 6 genes.
The model file names no subsystems; reactions are grouped by the subsystem or pathway that their identifiers have in BiGG, VMH, KEGG or MetaCyc, so a group may be only a fragment of its pathway.

1. Cob(I)yrinic acid a,c-diamide adenosyltransferase, EC 2.5.1.17
   ATP C10H12N5O13P3 + Cob(I)yrinate a,c diamide + H+ => Adenosyl cobyrinate diamide + Inorganic triphosphate  (cytosol)
   Genes: PP_1672

2. Precorrin-3B C17-methyltransferase, EC 2.1.1.131
   S-Adenosyl-L-methionine + Precorrin 3B => S-Adenosyl-L-homocysteine + 3 H+ + Precorrin 4  (cytosol)
   Genes: PP_4826

3. Precorrin-4 C11-methyltransferase, EC 2.1.1.133
   S-Adenosyl-L-methionine + Precorrin 4 => S-Adenosyl-L-homocysteine + H+ + Precorrin 5  (cytosol)
   Genes: PP_3410

4. Precorrin-2 C20-methyltransferase, EC 2.1.1.130
   S-Adenosyl-L-methionine + Dihydrosirohydrochlorin => S-Adenosyl-L-homocysteine + H+ + Precorrin 3 A  (cytosol)
   Genes: PP_4827

5. Precorrin-6A reductase, EC 1.3.1.54
   H+ + NADPH + Precorrin 6A => NADP+ + Precorrin 6B  (cytosol)
   Genes: PP_4832

6. Precorrin-6Y C5,15-methyltransferase (decarboxylating), EC 2.1.1.132
   2 S-Adenosyl-L-methionine + Precorrin 6B => 2 S-Adenosyl-L-homocysteine + CO2 + 2 H+ + Precorrin 8  (cytosol)
   Genes: PP_4830

Subsystem: Porphyrin and chlorophyll metabolism